D-Amino acid metabolism - Mannheimia haemolytica USDA-ARS-USMARC-185
KEGG pathway mht00470
Organism: Mannheimia haemolytica USDA-ARS-USMARC-185 (Prokaryotes > Bacteria > other Gammaproteobacteria > Mannheimia)
Derived from the reference map by orthology, which does not show that the pathway is active here.
Only part of this genome's gene assignments is listed here.
Class: Metabolism > Metabolism of other amino acids

## Reactions
- L-Arginine <=> D-Arginine (R00567, EC 5.1.1.10). Catalysed by amino-acid racemase: D648_21430.
- L-Alanine <=> D-Alanine (R00401, EC 5.1.1.1). Catalysed by alanine racemase: alr (D648_18360).
- D-Alanine => D-Alanyl-D-alanine. ATP + 2 D-Alanine <=> ADP + Orthophosphate + D-Alanyl-D-alanine (R01150, EC 6.3.2.4). Catalysed by D-alanine-D-alanine ligase: D648_21210.
- L-Aspartate <=> D-Aspartate (R00491, EC 5.1.1.13). Catalysed by aspartate racemase: D648_2320.
- L-Glutamine <=> D-Glutamine (R00579, EC 5.1.1.10). Catalysed by amino-acid racemase: D648_21430.
- D-Glutamate => UDP-N-acetylmuramoyl-L-alanyl-D-glutamate. ATP + UDP-N-acetylmuramoyl-L-alanine + D-Glutamate <=> ADP + Orthophosphate + UDP-N-acetylmuramoyl-L-alanyl-D-glutamate (R02783, EC 6.3.2.9). Catalysed by UDP-N-acetylmuramoylalanine--D-glutamate ligase: D648_21170.
- L-Glutamate <=> D-Glutamate (R00260, EC 5.1.1.3). Catalysed by glutamate racemase: D648_25260.
- L-Serine <=> D-Serine (R00589, EC 5.1.1.10). Catalysed by amino-acid racemase: D648_21430.
- L-Ornithine <=> D-Ornithine (R00672, EC 5.1.1.10). Catalysed by amino-acid racemase: D648_21430.
- L-Cysteine <=> D-Cysteine (R00903, EC 5.1.1.10). Catalysed by amino-acid racemase: D648_21430.
- LL-2,6-Diaminoheptanedioate <=> meso-2,6-Diaminoheptanedioate (R02735, EC 5.1.1.7). Catalysed by diaminopimelate epimerase: D648_1430.
- meso-2,6-Diaminoheptanedioate => L-Lysine. meso-2,6-Diaminoheptanedioate <=> L-Lysine + CO2 (R00451, EC 4.1.1.20). Catalysed by diaminopimelate decarboxylase: lysA (D648_24630).
- L-Lysine <=> D-Lysine (R00460, EC 5.1.1.10). Catalysed by amino-acid racemase: D648_21430.
